793 (emmaatlls/git_repository_emma): TCA cycle
Organism: an organism or community that the file does not name
4 reactions and 6 genes.
The model file names no subsystems; reactions are grouped by the subsystem or pathway that their identifiers have in BiGG, VMH, KEGG or MetaCyc, so a group may be only a fragment of its pathway.

reaction | equation | compartment | EC | gene rule | PMID
2-oxoglutarate synthase (rev) | 2-Oxoglutarate + CoA + Oxidized ferredoxin -> H+ + CO2 + Reduced ferredoxin + Succinyl-CoA | cytosol | 1.2.7.3 | COIDJP_02769 | -
Pyruvate carboxylase | ATP + Bicarbonate + Pyruvate -> ADP + H+ + Oxaloacetate + Phosphate | cytosol | 6.4.1.1 | COIDJP_05413 and COIDJP_05414 | -
Pyruvate dehydrogenase (dihydrolipoamide dehydrogenase) reversible | Dihydrolipoamide + NAD+ -> H+ + Lipoamide + NADH | cytosol | 1.8.1.4 | COIDJP_00642 or COIDJP_05382 | -
Oxoglutarate dehydrogenase (lipoamide) | 2-Oxoglutarate + H+ + Lipoamide <-> CO2 + S Succinyldihydrolipoamide | cytosol | 1.2.4.2 | COIDJP_00640 | -